Cardiolipin Biosynthesis CL(18:3(9Z,12Z,15Z)/20:0/20:0/20:1(13Z)) (SMP0082130, PW083146)

Organism: Arabidopsis thaliana
Category: Metabolic

Description
Cardiolipin (CL) is an important component of the inner mitochondrial membrane, and it is essential for the optimal function of numerous enzymes that are involved in mitochondrial energy metabolism (Wikipedia). Cardiolipin biosynthesis occurs mainly in the mitochondria. All membrane-localized enzymes are coloured dark green in the image. First, dihydroxyacetone phosphate (or glycerone phosphate) from glycolysis is used by the chloroplastic enzyme glycerol-3-phosphate dehydrogenase [NAD(+)] to synthesize sn-glycerol 3-phosphate. Second, the mitochondrial enzyme glycerol-3-phosphate acyltransferase esterifies an acyl-group to the sn-1 position of sn-glycerol 3-phosphate to form 1-acyl-sn-glycerol 3-phosphate (lysophosphatidic acid or LPA). Third, the enzyme 1-acyl-sn-glycerol-3-phosphate acyltransferase converts LPA into phosphatidic acid (PA or 1,2-diacyl-sn-glycerol 3-phosphate) by esterifying an acyl-group to the sn-2 position of the glycerol backbone. PA is then transferred to the inner mitochondrial membrane to continue cardiolipin synthesis. Fourth, magnesium-dependent phosphatidate cytidylyltransferase catalyzes the conversion of PA into CDP-diacylglycerol. Fifth, CDP-diacylglycerol--glycerol-3-phosphate 3-phosphatidyltransferase synthesizes phosphatidylglycerophosphate (PGP). Sixth, phosphatidylglycerophosphatase and protein-tyrosine phosphatase dephosphorylates PGP to form phosphatidylglycerol (PG). Last, cardiolipin synthase catalyzes the synthesis of cardiolipin by transferring a phosphatidyl group from a second CDP-diacylglycerol to PG. It requires a divalent metal cation cofactor.

Proteins
Cardiolipin synthase (CMP-forming), mitochondrial (CLS, Q93YW7); Phosphatidate cytidylyltransferase 1 (CDS1, O04928); 1-acyl-sn-glycerol-3-phosphate acyltransferase 3 (LPAT3, Q9SYC8); Putative dual specificity protein phosphatase DSP8 (AT2G35680, Q9ZQP1); glycerol-3-phosphate acyltransferase 1 (GPAT1, Q9SHJ5); CDP-diacylglycerol--glycerol-3-phosphate 3-phosphatidyltransferase 1, chloroplastic (PGP1, O80952); Glycerol-3-phosphate dehydrogenase [NAD(+)] 1, chloroplastic (DHAPRD, Q9SCX9)

Metabolites
CDP-DG(18:3(9Z,12Z,15Z)/20:0); CDP-DG(20:0/20:1(13Z)); CL(18:3(9Z,12Z,15Z)/20:0/20:0/20:1(13Z)); Coenzyme A; Cytidine monophosphate; Cytidine triphosphate; Dihydroxyacetone phosphate; Eicosanoyl-CoA; Glycerol 3-phosphate; Hydrogen Ion; LPA(18:3(9Z,12Z,15Z)/0:0); NAD; NADH; PA(18:3(9Z,12Z,15Z)/20:0); PG(18:3(9Z,12Z,15Z)/20:0); PGP(18:3(9Z,12Z,15Z)/20:0); Phosphate; Pyrophosphate; Water; alpha-Linolenoyl-CoA

Steps
1. NADH + Dihydroxyacetone phosphate + Hydrogen Ion => NAD + Glycerol 3-phosphate; enzyme: Glycerol-3-phosphate dehydrogenase [NAD(+)], chloroplastic (DHAPRD)
2. alpha-Linolenoyl-CoA + Glycerol 3-phosphate => Coenzyme A + LPA(18:3(9Z,12Z,15Z)/0:0); enzyme: glycerol-3-phosphate acyltransferase 1 (GPAT1)
3. Eicosanoyl-CoA + LPA(18:3(9Z,12Z,15Z)/0:0) => Coenzyme A + PA(18:3(9Z,12Z,15Z)/20:0); enzyme: 1-acyl-sn-glycerol-3-phosphate acyltransferase 3 (LPAT3)
4. Transport: PA(18:3(9Z,12Z,15Z)/20:0) [Mitochondrial Outer Membrane] => PA(18:3(9Z,12Z,15Z)/20:0) [Mitochondrial Inner Membrane]
5. PA(18:3(9Z,12Z,15Z)/20:0) + Cytidine triphosphate => CDP-DG(18:3(9Z,12Z,15Z)/20:0) + Pyrophosphate; enzyme: Phosphatidate cytidylyltransferase 1 (CDS1); EC 2.7.7.41
6. CDP-DG(18:3(9Z,12Z,15Z)/20:0) + Glycerol 3-phosphate => Cytidine monophosphate + PGP(18:3(9Z,12Z,15Z)/20:0); enzyme: CDP-diacylglycerol--glycerol-3-phosphate 3-phosphatidyltransferase 1, chloroplastic (PGP1); EC 2.7.8.5
7. Water + PGP(18:3(9Z,12Z,15Z)/20:0) => PG(18:3(9Z,12Z,15Z)/20:0) + Phosphate; enzyme: Putative dual specificity protein phosphatase DSP8 (AT2G35680)
8. PG(18:3(9Z,12Z,15Z)/20:0) + CDP-DG(20:0/20:1(13Z)) => Cytidine monophosphate + CL(18:3(9Z,12Z,15Z)/20:0/20:0/20:1(13Z)); enzyme: Cardiolipin synthase (CMP-forming), mitochondrial (CLS)

Linked pathways
Glycolysis via Dihydroxyacetone phosphate